BV (cumbof/muODE): Reactions with no subsystem (part 1 of 2)
Organism: an organism or community that the file does not name
352 reactions and 77 genes.

1. D-Glucose-ABC transport (rxn05147_c0), EC 7.5.2.-
   H2O [cytosol] + ATP [cytosol] + D-Glucose [extracellular space] => H+ [cytosol] + D-Glucose [cytosol] + Phosphate [cytosol] + ADP [cytosol]
   Genes: CP000139_1_3585

2. D-glucose:NADP+ 1-oxidoreductase (rxn04945_c0), EC 1.1.1.119, 1.1.1.360
   D-Glucose + NADP => H+ + NADPH + Gluconolactone  (cytosol)

3. gluconolactonase (rxn12197_c0), EC 3.1.1.17
   H2O [cytosol] + Gluconolactone [cytosol] => GLCN [cytosol] + H+ [extracellular space]

4. D-gluconate hydro-lyase (2-dehydro-3-deoxy-D-gluconate-forming) (rxn01121_c0), EC 4.2.1.140, 4.2.1.39
   GLCN => H2O + 2-keto-3-deoxygluconate  (cytosol)

5. D-gluconate transport via proton symport, reversible (rxn05571_c0)
   H+ [extracellular space] + GLCN [extracellular space] <=> H+ [cytosol] + GLCN [cytosol]

6. ABC-type manganese permease complex (rxn05149_c0), EC 3.6.3.35, 3.A.1.15.-, 7.2.2.c
   H2O [cytosol] + ATP [cytosol] + Mn2+ [extracellular space] => H+ [cytosol] + Phosphate [cytosol] + ADP [cytosol] + Mn2+ [cytosol]
   Genes: CP000139_1_1324

7. manganese transport in via proton antiport (rxn05618_c0), EC 2.A.55.-.-
   2 H+ [cytosol] + Mn2+ [extracellular space] <=> Mn2+ [cytosol] + 2 H+ [extracellular space]

8. Bacterial Gram-negative biomass reaction (bio1)
   34.9229 H2O + 0.00338811 TPP + 40.1655 ATP + 0.00338811 NAD + 0.00729445 Fe2+ + 0.00729445 fe3 + 0.00338811 GSH + 0.00338811 NADP + 0.249808 L-Glutamate + 0.249808 L-Glutamine + 0.00338811 CoA + 0.136423 UTP + 0.00338811 FAD + 0.145888 L-Methionine + 0.00338811 S-Adenosyl-L-methionine + 0.204842 L-Serine + 0.00338811 Pyridoxal phosphate + 0.203372 GTP + 0.228824 L-Aspartate + 0.487625 L-Alanine + 0.581552 Glycine + 0.325749 L-Lysine + 0.228824 L-Asparagine + 0.00729445 Sulfate + 0.00338811 Riboflavin + 0.280784 L-Arginine + 0.126318 CTP + 0.0539585 L-Tryptophan + 0.175865 L-Phenylalanine + 0.130899 L-Tyrosine + 0.240815 L-Threonine + 0.0869331 L-Cysteine + 0.00338811 Tetrahydrofolate + 0.00338811 10-Formyltetrahydrofolate + 0.00338811 5-Methyltetrahydrofolate + 0.427671 L-Leucine + 0.0246833 dATP + 0.00338811 Putrescine + 0.0899308 L-Histidine + 0.401691 L-Valine + 0.0254861 dCTP + 0.0254861 dGTP + 0.0246833 TTP + 0.275788 L-Isoleucine + 0.013799 Bactoprenyl diphosphate + 0.00338811 Heme + 0.00729445 Mn2+ + 0.00729445 Zn2+ + 0.209839 L-Proline + 0.00729445 Co2+ + 0.00338811 Spermidine + 0.00338811 ACP + 0.00729445 Ca2+ + 0.00729445 Cu2+ + 0.00729445 K+ + 0.00338811 Menaquinone 8 + 0.00338811 2-Demethylmenaquinone 8 + 0.00729445 Mg + 0.0104044 phosphatidylethanolamine dioctadecanoyl + 0.0104044 Diisoheptadecanoylphosphatidylethanolamine + 0.0104044 Dianteisoheptadecanoylphosphatidylethanolamine + 0.00729445 Cl- + 0.00338811 Calomide + 0.00338811 Siroheme + 0.0104044 Phosphatidylglycerol dioctadecanoyl + 0.0104044 Stearoylcardiolipin (B. subtilis) + 0.0104044 Diisoheptadecanoylphosphatidylglycerol + 0.0104044 Isoheptadecanoylcardiolipin (B. subtilis) + 0.0104044 Dianteisoheptadecanoylphosphatidylglycerol + 0.0104044 Anteisoheptadecanoylcardiolipin (B. subtilis) + 0.013799 core oligosaccharide lipid A + 0.013799 Peptidoglycan polymer (n subunits) => 40 H+ + 39.9927 Phosphate + 40 ADP + 0.731928 PPi + 0.00338811 Dimethylbenzimidazole + 0.00338811 apo-ACP + 0.00338811 Cobinamide + 0.013799 Peptidoglycan polymer (n-1 subunits) + Biomass  (cytosol)

9. ATP:cobinamide Cobeta-adenosyltransferase (rxn05029_c0), EC 2.5.1.17
   ATP + Cobinamide <=> Triphosphate + Adenosyl cobinamide  (cytosol)

10. ATP:cob(I)yrinic acid-a,c-diamide Cobeta-adenosyltransferase (rxn03535_c0), EC 2.5.1.17
   ATP + Cob(I)yrinate diamide <=> Triphosphate + Adenosyl cobyrinate diamide  (cytosol)

11. Adenosyl cobinamide kinase (rxn03536_c0), EC 2.7.1.156
   ATP + Adenosyl cobinamide => H+ + ADP + Adenosyl cobinamide phosphate  (cytosol)

12. Adenosyl cobinamide phosphate guanyltransferase (rxn03537_c0), EC 2.7.7.62
   GTP + Adenosyl cobinamide phosphate <=> PPi + Adenosylcobinamide-GDP  (cytosol)

13. Adenosylcobalamin 5'-phosphate synthase (rxn03538_c0), EC 2.7.8.26
   alpha-Ribazole + Adenosylcobinamide-GDP <=> H+ + GMP + Calomide  (cytosol)

14. adenosylcobinamide-GDP ribazoletransferase (rxn46006_c0), EC 2.7.8.26
   N1-(5-Phospho-alpha-D-ribosyl)-5-hydroxybenzimidazole + Adenosylcobinamide-GDP => H+ + GMP + Coalpha-[alpha-(5-hydroxybenzimidazolyl)]-Cobeta-adenosylcobamide 5'-phosphate  (cytosol)

15. CoA:apo-[acyl-carrier-protein] pantetheinephosphotransferase (rxn06023_c0), EC 2.7.8.7
   CoA + apo-ACP <=> H+ + Adenosine 3-5-bisphosphate + ACP  (cytosol)

16. Adenosine 3',5'-bisphosphate 3'-phosphohydrolase (rxn00137_c0), EC 3.1.3.7
   H2O + Adenosine 3-5-bisphosphate => Phosphate + AMP  (cytosol)

17. Peptidoglycan subunit synthesis (rxn10199_c0)
   Undecaprenyl-diphospho-N-acetylmuramoyl--N-acetylglucosamine-L-ala-D-glu-meso-2-6-diaminopimeloyl-D-ala-D-ala + Peptidoglycan polymer (n-1 subunits) <=> Bactoprenyl diphosphate + Peptidoglycan polymer (n subunits)  (cytosol)

18. sulfate-transporting ATPase (rxn05153_c0), EC 3.6.3.25
   H2O [cytosol] + ATP [cytosol] + Sulfate [extracellular space] => H+ [cytosol] + Phosphate [cytosol] + ADP [cytosol] + Sulfate [cytosol]

19. sulfate transport in via proton symport (rxn05651_c0), EC 2.A.53.-.-
   Sulfate [extracellular space] + 2 H+ [extracellular space] <=> 2 H+ [cytosol] + Sulfate [cytosol]

20. sulfate transport via sodium symport (rxn12811_c0)
   Sulfate [extracellular space] + 2 Na+ [extracellular space] <=> Sulfate [cytosol] + 2 Na+ [cytosol]

21. choline transport via ABC system (rxn05159_c0)
   H2O [cytosol] + ATP [cytosol] + Choline [extracellular space] => H+ [cytosol] + Phosphate [cytosol] + ADP [cytosol] + Choline [cytosol]
   Genes: CP000139_1_3304 or CP000139_1_3305

22. ATP phosphohydrolase (polar-amino-acid-importing) (rxn05164_c0), EC 3.6.3.21
   H2O [cytosol] + ATP [cytosol] + L-Histidine [extracellular space] => H+ [cytosol] + Phosphate [cytosol] + ADP [cytosol] + L-Histidine [cytosol]
   Genes: CP000139_1_3304 or CP000139_1_3305

23. nonpolar-amino-acid-transporting ATPase (rxn05165_c0), EC 3.6.3.22
   H2O [cytosol] + ATP [cytosol] + L-Proline [extracellular space] => H+ [cytosol] + Phosphate [cytosol] + ADP [cytosol] + L-Proline [cytosol]
   Genes: CP000139_1_3304 or CP000139_1_3305

24. proline oxidase (rxn13741_c0), EC 1.5.1.2
   L-Proline + Ubiquinone-8 => H+ + 1-Pyrroline-5-carboxylate + Ubiquinol-8  (cytosol)

25. L-Proline:NAD+ 5-oxidoreductase (rxn00929_c0), EC 1.5.1.2
   2 H+ + NADH + 1-Pyrroline-5-carboxylate => NAD + L-Proline  (cytosol)

26. thiosulfate transport via ABC system (rxn05176_c0), EC 3.6.3.25, 7.3.2.d
   H2O [cytosol] + ATP [cytosol] + H2S2O3 [extracellular space] => H+ [cytosol] + Phosphate [cytosol] + ADP [cytosol] + H2S2O3 [cytosol]

27. Glycine betaine transport via ABC system (rxn05181_c0), EC 3.A.1.12.-
   H2O [cytosol] + ATP [cytosol] + BET [extracellular space] => H+ [cytosol] + Phosphate [cytosol] + ADP [cytosol] + BET [cytosol]
   Genes: CP000139_1_3304 or CP000139_1_3306

28. ATP phosphohydrolase (ferric-ion-transporting) (rxn05195_c0), EC 3.6.3.30, 7.2.2.e
   H2O [cytosol] + ATP [cytosol] + fe3 [extracellular space] => H+ [cytosol] + Phosphate [cytosol] + ADP [cytosol] + fe3 [cytosol]
   Genes: CP000139_1_1130 or CP000139_1_3055 or CP000139_1_3917

29. Transport of cytidine, extracellular (rxn05198_c0)
   H+ [extracellular space] + Cytidine [extracellular space] <=> H+ [cytosol] + Cytidine [cytosol]
   Genes: CP000139_1_3639

30. cytidine transport in via sodium symport (rxn10857_c0)
   Cytidine [extracellular space] + Na+ [extracellular space] <=> Cytidine [cytosol] + Na+ [cytosol]
   Genes: CP000139_1_3639

31. Transport of thymidine, extracellular (rxn05200_c0)
   H+ [extracellular space] + Thymidine [extracellular space] <=> H+ [cytosol] + Thymidine [cytosol]
   Genes: CP000139_1_3639

32. thymidine transport in via sodium symport (rxn10892_c0)
   Thymidine [extracellular space] + Na+ [extracellular space] <=> Thymidine [cytosol] + Na+ [cytosol]
   Genes: CP000139_1_3639

33. transport of thymidine [extraorganism-cytosol](secondary symport) (rxn12457_c0)
   H+ [extracellular space] + Thymidine [periplasm] <=> H+ [cytosol] + Thymidine [cytosol]
   Genes: CP000139_1_3639

34. Xanthine ion-coupled transport (rxn05202_c0), EC 2.A.40.-.-
   H+ [extracellular space] + XAN [extracellular space] <=> H+ [cytosol] + XAN [cytosol]

35. transport of xanthine [extraorganism-cytosol](secondary symport) (rxn12440_c0)
   H+ [extracellular space] + XAN [periplasm] <=> H+ [cytosol] + XAN [cytosol]

36. Guanosine ion-coupled transport (rxn05204_c0)
   H+ [extracellular space] + Guanosine [extracellular space] <=> H+ [cytosol] + Guanosine [cytosol]
   Genes: CP000139_1_3639

37. transport of guanosine [extraorganism-cytosol](secondary symport) (rxn12427_c0)
   H+ [extracellular space] + Guanosine [periplasm] <=> H+ [cytosol] + Guanosine [cytosol]
   Genes: CP000139_1_3639

38. Na+/malate symporter (rxn05207_c0)
   L-Malate [extracellular space] + 2 Na+ [extracellular space] <=> L-Malate [cytosol] + 2 Na+ [cytosol]
   Genes: CP000139_1_2819 or CP000139_1_3260

39. Maltose permease MAL31 (rxn05605_c0), EC 2.A.56.-.-
   2 H+ [extracellular space] + L-Malate [extracellular space] <=> 2 H+ [cytosol] + L-Malate [cytosol]
   Genes: CP000139_1_2819 or CP000139_1_3260

40. transport of malate [extraorganism-cytosol](secondary symport) TDT family (rxn12446_c0)
   H+ [extracellular space] + L-Malate [periplasm] <=> H+ [cytosol] + L-Malate [cytosol]
   Genes: CP000139_1_2819 or CP000139_1_3260

41. phosphate Na+ symporter (rxn05210_c0)
   Phosphate [extracellular space] + 2 Na+ [extracellular space] <=> Phosphate [cytosol] + 2 Na+ [cytosol]
   Genes: CP000139_1_1852

42. Alanine-Sodium symporter (rxn05215_c0)
   Na+ [extracellular space] + L-Alanine [extracellular space] <=> L-Alanine [cytosol] + Na+ [cytosol]
   Genes: CP000139_1_2105

43. L-alanine transport in via proton symport (rxn05496_c0)
   H+ [extracellular space] + L-Alanine [extracellular space] <=> H+ [cytosol] + L-Alanine [cytosol]
   Genes: CP000139_1_2105

44. L-Alanine:3-oxopropanoate aminotransferase (rxn00656_c0), EC 2.6.1.18
   L-Alanine + 3-Oxopropanoate <=> Pyruvate + beta-Alanine  (cytosol)

45. taurine:pyruvate aminotransferase (rxn03924_c0), EC 2.6.1.77
   Pyruvate + Taurine <=> L-Alanine + Sulfoacetaldehyde  (cytosol)

46. beta-alanine:2-oxoglutarate aminotransferase (rxn00657_c0), EC 2.6.1.19
   2-Oxoglutarate + beta-Alanine <=> L-Glutamate + 3-Oxopropanoate  (cytosol)

47. GLUt2 (rxn05297_c0)
   H+ [extracellular space] + L-Glutamate [extracellular space] <=> H+ [cytosol] + L-Glutamate [cytosol]
   Genes: CP000139_1_3930

48. Na+/glutamate symport (rxn05298_c0)
   Na+ [extracellular space] + L-Glutamate [extracellular space] <=> L-Glutamate [cytosol] + Na+ [cytosol]
   Genes: CP000139_1_3930

49. L-Glutamate:L-cysteine gamma-ligase (ADP-forming) (rxn00646_c0), EC 6.3.2.2
   ATP + L-Glutamate + L-Cysteine => H+ + Phosphate + ADP + gamma-Glutamylcysteine  (cytosol)

50. gamma-L-Glutamyl-L-cysteine:glycine ligase (ADP-forming) (rxn00351_c0), EC 6.3.2.3
   ATP + Glycine + gamma-Glutamylcysteine => H+ + Phosphate + ADP + GSH  (cytosol)

51. NAD-linked formaldehyde dehydrogenase (rxn09567_c0), EC 1.1.1.284
   NAD + GSH + Formaldehyde <=> H+ + NADH + S-Formylglutathione  (cytosol)

52. 4-Aminobutanoate:2-oxoglutarate aminotransferase (rxn01204_c0), EC 2.6.1.19
   2-Oxoglutarate + GABA <=> L-Glutamate + 4-Oxobutanoate  (cytosol)

53. L-Lysine:2-oxoglutarate 6-aminotransferase (rxn00317_c0), EC 2.6.1.36
   2-Oxoglutarate + L-Lysine <=> L-Glutamate + 2-Aminoadipate 6-semialdehyde  (cytosol)

54. rxn04782 (rxn04782_c0), EC 4.2.1.155
   H+ + 3-Oxopropanoate => CO2 + Acetaldehyde  (cytosol)

55. acetaldehyde transport via diffusion (extracellular to periplasm) (rxn08032_c0)
   Acetaldehyde [cytosol] <=> Acetaldehyde [extracellular space]

56. 5-deoxyribulose-1-phosphate aldolase (rxn39252_c0), EC 4.1.2.62
   5-deoxy-D-ribulose-1-phosphate-c0 <=> Acetaldehyde + Glycerone-phosphate  (cytosol)

57. 2-deoxy-D-ribose-5-phosphate acetaldehyde-lyase (D-glyceraldehyde-3-phosphate-forming) (rxn00784_c0), EC 4.1.2.4
   deoxyribose-5-phosphate <=> Acetaldehyde + Glyceraldehyde3-phosphate  (cytosol)

58. sn-Glycerol-3-phosphate:NAD+ 2-oxidoreductase (rxn00611_c0), EC 1.1.1.94
   H+ + NADH + Glycerone-phosphate => NAD + Glycerol-3-phosphate  (cytosol)

59. glycerol-3-phosphate acyltransferase (C18:0) (rxn08551_c0), EC 2.3.1.15
   Glycerol-3-phosphate + Octadecanoyl-ACP => ACP + 1-octadecanoyl-sn-glycerol 3-phosphate  (cytosol)

60. 1-octadecanoyl-sn-glycerol 3-phosphate O-acyltransferase (n-C18:0) (rxn08088_c0), EC 2.3.1.51
   H+ + Octadecanoyl-ACP + 1-octadecanoyl-sn-glycerol 3-phosphate => ACP + 1,2-dioctadecanoyl-sn-glycerol 3-phosphate  (cytosol)

61. CDP-diacylglycerol synthetase (n-C18:0) (rxn08311_c0), EC 2.7.7.41
   CTP + 1,2-dioctadecanoyl-sn-glycerol 3-phosphate => H+ + PPi + CDP-1,2-dioctadecanoylglycerol  (cytosol)

62. Phosphatidylglycerol synthase (n-C18:0) (rxn09113_c0), EC 2.7.8.5
   Glycerol-3-phosphate + CDP-1,2-dioctadecanoylglycerol => CMP + Phosphatidylglycerophosphate dioctadecanoyl  (cytosol)

63. phosphatidylglycerol phosphate phosphatase (n-C18:0) (rxn09106_c0), EC 3.1.3.27
   H2O + Phosphatidylglycerophosphate dioctadecanoyl => H+ + Phosphate + Phosphatidylglycerol dioctadecanoyl  (cytosol)

64. stearoyl-cardiolipin synthase (rxn10336_c0)
   2 Phosphatidylglycerol dioctadecanoyl <=> Glycerol + Stearoylcardiolipin (B. subtilis)  (cytosol)

65. isoheptadecanoyl-cardiolipin synthase (rxn10337_c0)
   2 Diisoheptadecanoylphosphatidylglycerol <=> Glycerol + Isoheptadecanoylcardiolipin (B. subtilis)  (cytosol)

66. anteisoheptadecanoyl-cardiolipin synthase (rxn10338_c0)
   2 Dianteisoheptadecanoylphosphatidylglycerol <=> Glycerol + Anteisoheptadecanoylcardiolipin (B. subtilis)  (cytosol)

67. Phosphatidylserine syntase (n-C18:0) (rxn09210_c0), EC 2.7.8.8
   L-Serine + CDP-1,2-dioctadecanoylglycerol => 2 H+ + CMP + phosphatidylserine dioctadecanoyl  (cytosol)

68. isoheptadecanoyl-glycerol-3-phosphate O-acyltransferase (rxn10205_c0), EC 2.3.1.15
   Glycerol-3-phosphate + fa11coa => CoA + 1-isoheptadecanoyl-sn-glycerol 3-phosphate  (cytosol)

69. isoheptadecanoyl-1-acylglycerol-3-phosphate O-acyltransferase (rxn10214_c0), EC 2.3.1.51
   fa11coa + 1-isoheptadecanoyl-sn-glycerol 3-phosphate => H+ + CoA + 1,2-diisoheptadecanoyl-sn-glycerol 3-phosphate  (cytosol)

70. isoheptadecanoyl-phosphatidate cytidylyltransferase (rxn10220_c0), EC 2.7.7.41
   CTP + 1,2-diisoheptadecanoyl-sn-glycerol 3-phosphate <=> H+ + PPi + CDP-1,2-diisoheptadecanoylglycerol  (cytosol)

71. isoheptadecanoyl-CDPdiacylglycerol-serine O-phosphatidyltransferase (rxn10226_c0), EC 2.7.8.8
   L-Serine + CDP-1,2-diisoheptadecanoylglycerol => 2 H+ + CMP + Diisoheptadecanoylphosphatidylserine  (cytosol)

72. isoheptadecanoyl-CDPdiacylglycerol:sn-glycerol-3-phosphate 3-phosphatidyltransferase (rxn10259_c0), EC 2.7.8.5
   Glycerol-3-phosphate + CDP-1,2-diisoheptadecanoylglycerol <=> CMP + Diisoheptadecanoylphosphatidylglycerophosphate  (cytosol)

73. isoheptadecanoyl-Phosphatidylglycerophosphate phosphohydrolase (rxn10265_c0), EC 3.1.3.27
   H2O + Diisoheptadecanoylphosphatidylglycerophosphate => H+ + Phosphate + Diisoheptadecanoylphosphatidylglycerol  (cytosol)

74. anteisoheptadecanoyl-glycerol-3-phosphate O-acyltransferase (rxn10206_c0), EC 2.3.1.15
   Glycerol-3-phosphate + fa12coa => CoA + 1-anteisoheptadecanoyl-sn-glycerol 3-phosphate  (cytosol)

75. anteisoheptadecanoyl-1-acylglycerol-3-phosphate O-acyltransferase (rxn10215_c0), EC 2.3.1.51
   fa12coa + 1-anteisoheptadecanoyl-sn-glycerol 3-phosphate => H+ + CoA + 1,2-dianteisoheptadecanoyl-sn-glycerol 3-phosphate  (cytosol)

76. anteisoheptadecanoyl-phosphatidate cytidylyltransferase (rxn10221_c0), EC 2.7.7.41
   CTP + 1,2-dianteisoheptadecanoyl-sn-glycerol 3-phosphate <=> H+ + PPi + CDP-1,2-dianteisoheptadecanoylglycerol  (cytosol)

77. anteisoheptadecanoyl-CDPdiacylglycerol-serine O-phosphatidyltransferase (rxn10227_c0), EC 2.7.8.8
   L-Serine + CDP-1,2-dianteisoheptadecanoylglycerol => 2 H+ + CMP + Dianteisoheptadecanoylphosphatidylserine  (cytosol)

78. anteisoheptadecanoyl-CDPdiacylglycerol:sn-glycerol-3-phosphate 3-phosphatidyltransferase (rxn10260_c0), EC 2.7.8.5
   Glycerol-3-phosphate + CDP-1,2-dianteisoheptadecanoylglycerol <=> CMP + Dianteisoheptadecanoylphosphatidylglycerophosphate  (cytosol)

79. anteisoheptadecanoyl-Phosphatidylglycerophosphate phosphohydrolase (rxn10266_c0), EC 3.1.3.27
   H2O + Dianteisoheptadecanoylphosphatidylglycerophosphate => H+ + Phosphate + Dianteisoheptadecanoylphosphatidylglycerol  (cytosol)

80. Aspartate-H+ symport (rxn05217_c0)
   H+ [extracellular space] + L-Aspartate [extracellular space] <=> H+ [cytosol] + L-Aspartate [cytosol]
   Genes: CP000139_1_1155 or CP000139_1_2280 or CP000139_1_2819

81. L-valine transport in via sodium symport (rxn05242_c0)
   Na+ [extracellular space] + L-Valine [extracellular space] <=> L-Valine [cytosol] + Na+ [cytosol]

82. L-valine transport in via proton symport (rxn05669_c0)
   H+ [extracellular space] + L-Valine [extracellular space] <=> H+ [cytosol] + L-Valine [cytosol]

83. Inorganic phosphate transporter (rxn05312_c0), EC 2.A.20.-.-
   Phosphate [extracellular space] + 2 H+ [extracellular space] <=> 2 H+ [cytosol] + Phosphate [cytosol]
   Genes: CP000139_1_1852

84. INSt2r (rxn05316_c0)
   H+ [extracellular space] + Inosine [extracellular space] <=> H+ [cytosol] + Inosine [cytosol]
   Genes: CP000139_1_3639

85. transport of inosine [extraorganism-cytosol](secondary symport) (rxn12445_c0)
   H+ [extracellular space] + Inosine [periplasm] <=> H+ [cytosol] + Inosine [cytosol]
   Genes: CP000139_1_3639

86. ADNt2r (rxn05318_c0)
   H+ [extracellular space] + Adenosine [extracellular space] <=> H+ [cytosol] + Adenosine [cytosol]
   Genes: CP000139_1_3639

87. transport of adenosine [extraorganism-cytosol](secondary symport) (rxn12381_c0)
   H+ [extracellular space] + Adenosine [periplasm] <=> H+ [cytosol] + Adenosine [cytosol]
   Genes: CP000139_1_3639

88. Adenosine ribohydrolase (rxn15162_c0), EC 3.2.2.1
   H2O + Adenosine <=> Adenine + beta-D-Ribofuranose  (cytosol)

89. S-Adenosyl-L-homocysteine homocysteinylribohydrolase (rxn00143_c0), EC 3.2.2.9
   H2O + S-Adenosyl-homocysteine <=> Adenine + S-Ribosylhomocysteine  (cytosol)

90. Ammonia transport via diffusion (rxn05466_c0)
   NH3 [extracellular space] <=> NH3 [cytosol]
   Genes: CP000139_1_4029

91. glycolate transport via proton symport, reversible (rxn05470_c0)
   H+ [extracellular space] + Glycolate [extracellular space] <=> H+ [cytosol] + Glycolate [cytosol]
   Genes: CP000139_1_2739

92. glycolate transport via sodium symport (periplasm) (rxn08652_c0)
   Na+ [extracellular space] + Glycolate [extracellular space] <=> Glycolate [cytosol] + Na+ [cytosol]
   Genes: CP000139_1_2739

93. transport of glycolate [extraorganism-cytosol](secondary symport) (rxn12367_c0)
   H+ [extracellular space] + Glycolate [periplasm] <=> H+ [cytosol] + Glycolate [cytosol]
   Genes: CP000139_1_2739

94. Glycolate:NADP+ oxidoreductase (rxn00324_c0), EC 1.1.1.26
   NADP + Glycolate <=> H+ + Glyoxalate + NADPH  (cytosol)

95. Glyoxylate:NADP+ oxidoreductase (CoA-oxalylating) (rxn00326_c0), EC 1.2.1.17
   Glyoxalate + NADP + CoA <=> NADPH + Oxalyl-CoA  (cytosol)

96. N-Acetyl-D-glucosamine transport via PEP:Pyr PTS (rxn05485_c0)
   Phosphoenolpyruvate [cytosol] + N-Acetyl-D-glucosamine [extracellular space] => Pyruvate [cytosol] + N-Acetyl-D-glucosamine 6-phosphate [cytosol]
   Genes: CP000139_1_3664

97. N-Acetyl-D-glucosamine 1-phosphate 1,6-phosphomutase (rxn01505_c0), EC 5.4.2.3
   N-Acetyl-D-glucosamine 6-phosphate <=> N-Acetyl-D-glucosamine1-phosphate  (cytosol)

98. UTP:N-acetyl-alpha-D-glucosamine-1-phosphate uridylyltransferase (rxn00293_c0), EC 2.7.7.23
   UTP + N-Acetyl-D-glucosamine1-phosphate <=> PPi + UDP-N-acetylglucosamine  (cytosol)

99. N-acetylneuraminate proton symport (rxn05487_c0)
   H+ [extracellular space] + Neu5Ac [extracellular space] <=> H+ [cytosol] + Neu5Ac [cytosol]
   Genes: CP000139_1_2817 or CP000139_1_4146

100. acetate reversible transport via proton symport (rxn05488_c0), EC 2.A.1.13.-
   H+ [extracellular space] + Acetate [extracellular space] <=> H+ [cytosol] + Acetate [cytosol]
   Genes: CP000139_1_1704 or CP000139_1_1891 or CP000139_1_2056 or CP000139_1_241 or CP000139_1_247 or CP000139_1_328 or CP000139_1_3619 or CP000139_1_3814 or CP000139_1_4104 or CP000139_1_63

101. Na+/Acetate symport (periplasm) (rxn08062_c0)
   Na+ [extracellular space] + Acetate [extracellular space] <=> Acetate [cytosol] + Na+ [cytosol]
   Genes: CP000139_1_1704 or CP000139_1_1891 or CP000139_1_2056 or CP000139_1_241 or CP000139_1_247 or CP000139_1_328 or CP000139_1_3619 or CP000139_1_3814 or CP000139_1_4104 or CP000139_1_63

102. iron (II) transport via ABC system (rxn05555_c0)
   H2O [cytosol] + ATP [cytosol] + Fe2+ [extracellular space] => H+ [cytosol] + Phosphate [cytosol] + ADP [cytosol] + Fe2+ [cytosol]
   Genes: CP000139_1_1130 or CP000139_1_3055 or CP000139_1_3917

103. protoheme ferro-lyase (protoporphyrin-forming) (rxn00224_c0), EC 4.98.1.1
   Fe2+ + Protoporphyrin <=> 2 H+ + Heme  (cytosol)

104. heme-transporting ATPase (rxn09115_c0), EC 3.6.3.41
   H2O [cytosol] + ATP [cytosol] + Heme [cytosol] => H+ [cytosol] + Phosphate [cytosol] + ADP [cytosol] + Heme [extracellular space]

105. Heme transport via ABC system (rxn05148_c0)
   H2O [cytosol] + ATP [cytosol] + Heme [extracellular space] => H+ [cytosol] + Phosphate [cytosol] + ADP [cytosol] + Heme [cytosol]

106. sirohydrochlorin ferrochelatase (rxn12221_c0)
   Fe2+ + Sirohydrochlorin <=> 2 H+ + Siroheme  (cytosol)

107. Transport of Fe2+ (rxn08473_c0)
   H+ [extracellular space] + Fe2+ [extracellular space] <=> H+ [cytosol] + Fe2+ [cytosol]

108. Proline-specific permease (rxn05564_c0)
   H+ [extracellular space] + GABA [extracellular space] <=> H+ [cytosol] + GABA [cytosol]
   Genes: CP000139_1_3930

109. transport of 4-aminobutyrate [extraorganism-cytosol](secondary symport) (rxn12377_c0)
   H+ [extracellular space] + GABA [periplasm] <=> H+ [cytosol] + GABA [cytosol]
   Genes: CP000139_1_3930

110. D-galactose transport in via proton symport (rxn05566_c0)
   H+ [extracellular space] + Galactose [extracellular space] <=> H+ [cytosol] + Galactose [cytosol]
   Genes: CP000139_1_2340 or CP000139_1_2959 or CP000139_1_766

111. D-glucosamine transport via PEP:Pyr PTS (rxn05569_c0)
   Phosphoenolpyruvate [cytosol] + GLUM [extracellular space] => Pyruvate [cytosol] + D-Glucosamine phosphate [cytosol]
   Genes: CP000139_1_3664

112. Acetyl-CoA:D-glucosamine-6-phosphate N-acetyltransferase (rxn01483_c0), EC 2.3.1.4
   Acetyl-CoA + D-Glucosamine phosphate => H+ + CoA + N-Acetyl-D-glucosamine 6-phosphate  (cytosol)

113. Myo-inositol transporter 1 (rxn05593_c0)
   H+ [extracellular space] + L-Inositol [extracellular space] <=> H+ [cytosol] + L-Inositol [cytosol]

114. Na+/myo-inositol symporter (periplasm) (rxn08752_c0)
   Na+ [extracellular space] + L-Inositol [extracellular space] <=> L-Inositol [cytosol] + Na+ [cytosol]

115. potassium irreversible transport via proton symporter (rxn05595_c0), EC 2.A.37.-.-
   H+ [cytosol] + K+ [extracellular space] <=> H+ [extracellular space] + K+ [cytosol]
   Genes: CP000139_1_1792 or CP000139_1_3812 or CP000139_1_3933

116. D-mannose transport in via proton symport (rxn05611_c0)
   H+ [extracellular space] + D-Mannose [extracellular space] <=> H+ [cytosol] + D-Mannose [cytosol]
   Genes: CP000139_1_2634 or CP000139_1_595

117. Na(+)-transporting ATPase (rxn05622_c0), EC 3.6.3.7, 7.2.2.1, 7.2.2.3
   H2O [cytosol] + ATP [cytosol] + Na+ [cytosol] => H+ [cytosol] + Phosphate [cytosol] + ADP [cytosol] + Na+ [extracellular space]
   Genes: CP000139_1_1324 or CP000139_1_1494 or CP000139_1_2002 or CP000139_1_2294 or CP000139_1_2514 or CP000139_1_2517 or CP000139_1_3025 or CP000139_1_3032 or CP000139_1_3133 or CP000139_1_3267 or CP000139_1_3268 or CP000139_1_3270 or CP000139_1_3271 or CP000139_1_3272 or CP000139_1_3593 or CP000139_1_3594

118. diphosphate transport in via ABC system (rxn05635_c0)
   H2O [cytosol] + ATP [cytosol] + PPi [extracellular space] => H+ [cytosol] + Phosphate [cytosol] + ADP [cytosol] + PPi [cytosol]
   Genes: CP000139_1_2294

119. L-rhamnose transport via proton symport (rxn05646_c0)
   H+ [extracellular space] + L-Rhamnose [extracellular space] <=> H+ [cytosol] + L-Rhamnose [cytosol]

120. D-xylose transport in via proton symport (rxn05671_c0)
   H+ [extracellular space] + Xylose [extracellular space] <=> H+ [cytosol] + Xylose [cytosol]

121. Xanthosine transport via proton symport (rxn05680_c0)
   H+ [extracellular space] + Xanthosine [extracellular space] <=> H+ [cytosol] + Xanthosine [cytosol]
   Genes: CP000139_1_3639

122. L-fucose transport via proton symport (rxn05691_c0)
   H+ [extracellular space] + L-Fucose [extracellular space] <=> H+ [cytosol] + L-Fucose [cytosol]
   Genes: CP000139_1_1394 or CP000139_1_227 or CP000139_1_2634

123. L-aspartate transport via ABC system (periplasm) (rxn08165_c0), EC 3.6.3.21
   H2O [cytosol] + ATP [cytosol] + L-Aspartate [extracellular space] => H+ [cytosol] + Phosphate [cytosol] + ADP [cytosol] + L-Aspartate [cytosol]
   Genes: CP000139_1_1155 or CP000139_1_2280 or CP000139_1_2819

124. D-lactate transport via proton symport (periplasm) (rxn08350_c0)
   H+ [extracellular space] + D-Lactate [extracellular space] <=> H+ [cytosol] + D-Lactate [cytosol]
   Genes: CP000139_1_2739 or CP000139_1_3260

125. transport of d-lactate [extraorganism-cytosol](secondary symport) (rxn12366_c0)
   H+ [extracellular space] + D-Lactate [periplasm] <=> H+ [cytosol] + D-Lactate [cytosol]
   Genes: CP000139_1_2739 or CP000139_1_3260

126. Mercury (Hg+2) ABC transporter (periplasm) (rxn08715_c0)
   H2O [cytosol] + ATP [cytosol] + Hg2+ [cytosol] => H+ [cytosol] + Phosphate [cytosol] + ADP [cytosol] + Hg2+ [extracellular space]
   Genes: CP000139_1_2510 or CP000139_1_3055

127. K(+)-importing ATPase (rxn08762_c0), EC 3.6.3.10, 3.6.3.12, 7.2.2.d
   H2O [cytosol] + ATP [cytosol] + K+ [extracellular space] => H+ [cytosol] + Phosphate [cytosol] + ADP [cytosol] + K+ [cytosol]
   Genes: CP000139_1_1324 or CP000139_1_3299 or CP000139_1_3300

128. maltotetraose transport via ABC system (periplasm) (rxn08877_c0), EC 3.6.3.18, 7.5.2.1
   H2O [cytosol] + ATP [cytosol] + Maltotetraose [extracellular space] => H+ [cytosol] + Phosphate [cytosol] + ADP [cytosol] + Maltotetraose [cytosol]
   Genes: CP000139_1_3585

129. Mg2+-importing ATPase (rxn08924_c0), EC 3.6.3.2, 7.2.2.m
   H2O [cytosol] + ATP [cytosol] + Mg [extracellular space] => H+ [cytosol] + Phosphate [cytosol] + ADP [cytosol] + Mg [cytosol]
   Genes: CP000139_1_1324

130. maltose transport in via proton symport (rxn09673_c0)
   Maltose [extracellular space] + H+ [extracellular space] <=> H+ [cytosol] + Maltose [cytosol]
   Genes: CP000139_1_3585

131. D-fructose transport in via proton symport (rxn09681_c0)
   H+ [extracellular space] + D-Fructose [extracellular space] <=> H+ [cytosol] + D-Fructose [cytosol]
   Genes: CP000139_1_1693

132. L-cysteine reversible transport via proton symport (rxn09690_c0)
   H+ [extracellular space] + L-Cysteine [extracellular space] <=> H+ [cytosol] + L-Cysteine [cytosol]
   Genes: CP000139_1_1704 or CP000139_1_1891 or CP000139_1_2056 or CP000139_1_241 or CP000139_1_247 or CP000139_1_328 or CP000139_1_3619 or CP000139_1_3814 or CP000139_1_4104 or CP000139_1_4152 or CP000139_1_63

133. Lead (Pb+2) ABC transporter (rxn10344_c0)
   H2O [cytosol] + ATP [cytosol] + Pb [cytosol] => H+ [cytosol] + Phosphate [cytosol] + ADP [cytosol] + Pb [extracellular space]
   Genes: CP000139_1_2510 or CP000139_1_3055

134. H+/K+ gastric/non-gastric P-ATPase and ABC ATPase (rxn10558_c0)
   H2O [cytosol] + ATP [cytosol] + K+ [extracellular space] => Phosphate [cytosol] + ADP [cytosol] + H+ [extracellular space] + K+ [cytosol]
   Genes: CP000139_1_1324 or CP000139_1_3299 or CP000139_1_3300

135. Na+/K+-exchanging ATPase (rxn10578_c0)
   H2O [cytosol] + ATP [cytosol] + Na+ [cytosol] + K+ [extracellular space] => H+ [cytosol] + Phosphate [cytosol] + ADP [cytosol] + Na+ [extracellular space] + K+ [cytosol]
   Genes: CP000139_1_1324 or CP000139_1_3299 or CP000139_1_3300

136. sulfate transport exchange via proton symport (rxn10604_c0)
   H+ [extracellular space] + Sulfite [extracellular space] <=> H+ [cytosol] + Sulfite [cytosol]

137. potassium sodium antiporter (rxn10820_c0)
   Na+ [extracellular space] + K+ [cytosol] <=> Na+ [cytosol] + K+ [extracellular space]
   Genes: CP000139_1_1792 or CP000139_1_3812 or CP000139_1_3933

138. CoA transporter (rxn10832_c0)
   CoA [extracellular space] <=> CoA [cytosol]

139. rxn11140 (rxn11140_c0)
   H2O [cytosol] + ATP [cytosol] + Maltodextrin [extracellular space] => H+ [cytosol] + Phosphate [cytosol] + ADP [cytosol] + Maltodextrin [cytosol]
   Genes: CP000139_1_3585

140. glutamate ABC transporter permease protein (rxn11235_c0), EC 3.6.3.21
   H2O [cytosol] + ATP [cytosol] + L-Glutamate [extracellular space] => H+ [cytosol] + Phosphate [cytosol] + ADP [cytosol] + L-Glutamate [cytosol]
   Genes: CP000139_1_3930

141. phosphate ABC transporter permease protein (rxn11268_c0)
   3 H+ [cytosol] + PPi [cytosol] => 3 H+ [extracellular space] + PPi [extracellular space]
   Genes: CP000139_1_2294

142. transport of lactate [extraorganism-cytosol](secondary symport) (rxn12365_c0)
   H+ [extracellular space] + L-Lactate [periplasm] <=> H+ [cytosol] + L-Lactate [cytosol]
   Genes: CP000139_1_2739 or CP000139_1_3260

143. L-lactate reversible transport via proton symport (rxn05602_c0)
   H+ [extracellular space] + L-Lactate [extracellular space] <=> H+ [cytosol] + L-Lactate [cytosol]
   Genes: CP000139_1_2739 or CP000139_1_3260

144. L-lactate transport out via proton antiport (rxn10818_c0)
   L-Lactate [cytosol] + H+ [extracellular space] => H+ [cytosol] + L-Lactate [extracellular space]
   Genes: CP000139_1_2739 or CP000139_1_3260

145. transport of fumarate [extraorganism-cytosol](secondary symport) (rxn12423_c0)
   H+ [extracellular space] + Fumarate [periplasm] <=> H+ [cytosol] + Fumarate [cytosol]
   Genes: CP000139_1_1155 or CP000139_1_2819

146. Transport of dicarboxylates, extracellular (rxn05561_c0), EC 2.A.56.-.-
   2 H+ [extracellular space] + Fumarate [extracellular space] <=> 2 H+ [cytosol] + Fumarate [cytosol]
   Genes: CP000139_1_1155 or CP000139_1_2819

147. FUMt3 (rxn10901_c0)
   Fumarate [cytosol] + H+ [extracellular space] => H+ [cytosol] + Fumarate [extracellular space]
   Genes: CP000139_1_1155 or CP000139_1_2819

148. protoporphyrinogen oxidase (anaerobic) (rxn09180_c0), EC 1.3.3.4
   3 Fumarate + ProtoporphyrinogenIX => 3 Succinate + Protoporphyrin  (cytosol)

149. Transport of succinate, extracellular (rxn05654_c0), EC 2.A.56.-.-
   2 H+ [extracellular space] + Succinate [extracellular space] <=> 2 H+ [cytosol] + Succinate [cytosol]
   Genes: CP000139_1_1155 or CP000139_1_2717 or CP000139_1_2819 or CP000139_1_2933 or CP000139_1_3132 or CP000139_1_3142 or CP000139_1_319

150. succinate transport out via proton antiport (periplasm) (rxn09270_c0)
   Succinate [cytosol] + H+ [extracellular space] => H+ [cytosol] + Succinate [extracellular space]
   Genes: CP000139_1_1155 or CP000139_1_2717 or CP000139_1_2819 or CP000139_1_2933 or CP000139_1_3132 or CP000139_1_3142 or CP000139_1_319

151. Succinate transport via ABC system (rxn10138_c0)
   H2O [cytosol] + ATP [cytosol] + Succinate [extracellular space] => H+ [cytosol] + Phosphate [cytosol] + ADP [cytosol] + Succinate [cytosol]
   Genes: CP000139_1_1130 or CP000139_1_1260

152. transport of l-tyrosine [extraorganism-cytosol](secondary symport) (rxn12459_c0)
   H+ [extracellular space] + L-Tyrosine [periplasm] <=> H+ [cytosol] + L-Tyrosine [cytosol]
   Genes: CP000139_1_3260

153. TYRt6 (rxn05301_c0), EC 2.A.3.1.-
   H+ [extracellular space] + L-Tyrosine [extracellular space] <=> H+ [cytosol] + L-Tyrosine [cytosol]
   Genes: CP000139_1_3260

154. L-tyrosine transport in via proton antiport (vacuolar) (rxn13411_c0)
   L-Tyrosine [cytosol] + H+ [extracellular space] => H+ [cytosol] + L-Tyrosine [extracellular space]
   Genes: CP000139_1_3260

155. D-Arabinose transport via proton symport (rxn12574_c0)
   H+ [extracellular space] + D-Arabinose [extracellular space] <=> H+ [cytosol] + D-Arabinose [cytosol]
   Genes: CP000139_1_1374 or CP000139_1_2340 or CP000139_1_2959 or CP000139_1_4100 or CP000139_1_766

156. Cellobiose transport via proton symport (rxn12598_c0)
   H+ [extracellular space] + CELB [extracellular space] <=> H+ [cytosol] + CELB [cytosol]
   Genes: CP000139_1_46

157. NADH-Ubiquinone Oxidoreductase (Na+ translocating) (rxn13753_c0)
   H+ [cytosol] + NADH [cytosol] + 2 Na+ [cytosol] + Ubiquinone-8 [cytosol] => NAD [cytosol] + 2 Na+ [extracellular space] + Ubiquinol-8 [cytosol]
   Genes: CP000139_1_1792 or CP000139_1_1852 or CP000139_1_2105 or CP000139_1_211 or CP000139_1_2340 or CP000139_1_3260 or CP000139_1_356 or CP000139_1_3812 or CP000139_1_3933

158. D-mannitol transport via ABC system (rxn13853_c0)
   H2O [cytosol] + ATP [cytosol] + D-Mannitol [extracellular space] => H+ [cytosol] + Phosphate [cytosol] + ADP [cytosol] + D-Mannitol [cytosol]
   Genes: CP000139_1_3585

159. Deoxycholate transporter (rxn43262_c0)
   H+ [cytosol] + Deoxycholate [cytosol] <=> H+ [extracellular space] + Deoxycholate [extracellular space]
   Genes: CP000139_1_1704 or CP000139_1_1891 or CP000139_1_2056 or CP000139_1_241 or CP000139_1_247 or CP000139_1_328 or CP000139_1_3619 or CP000139_1_3814 or CP000139_1_4104 or CP000139_1_4152

160. H2Ot5 (rxn05319_c0)
   H2O [extracellular space] <=> H2O [cytosol]

161. CO2 transporter via diffusion (rxn05467_c0)
   CO2 [extracellular space] <=> CO2 [cytosol]

162. O2 transport via diffusion (rxn05468_c0)
   O2 [extracellular space] <=> O2 [cytosol]